Organism: Homo sapiens
Type: enzyme
EC: 5.3.4.1
Location: Cell membrane; Melanosome; Endoplasmic reticulum lumen; Peripheral membrane protein (Potential)
General function: Involved in isomerase activity
Specific function: This multifunctional protein catalyzes the formation, breakage and rearrangement of disulfide bonds. At the cell surface, seems to act as a reductase that cleaves disulfide bonds of proteins attached to the cell. May therefore cause structural modifications of exofacial proteins. Inside the cell, seems to form/rearrange disulfide bonds of nascent proteins. At high concentrations, functions as a chaperone that inhibits aggregation of misfolded proteins. At low concentrations, facilitates aggregation (anti-chaperone activity). May be involved with other chaperones in the structural modification of the TG precursor in hormone biogenesis. Also acts a structural subunit of various enzymes such as prolyl 4-hydroxylase and microsomal triacylglycerol transfer protein MTTP
Domains: Thioredoxin (PF00085)

Associated metabolites:
Ascorbic acid; TG(10:0/10:0/10:0); TG(16:0/16:0/16:0); TG(16:0/16:0/18:0); TG(16:0/16:0/20:0); TG(16:0/16:0/16:1(9Z)); TG(16:0/16:0/18:1(9Z)); TG(16:0/16:0/20:1(11Z)); TG(16:0/16:0/18:2(9Z,12Z)); TG(16:0/16:0/20:4(5Z,8Z,11Z,14Z)); TG(16:0/18:0/18:0); TG(16:0/18:0/20:0); TG(16:0/18:0/18:1(9Z)); TG(16:0/18:0/20:1(11Z)); TG(16:0/18:0/18:2(9Z,12Z)); TG(16:0/18:0/20:4(5Z,8Z,11Z,14Z)); TG(16:0/20:0/20:0); TG(16:0/20:0/20:1(11Z)); TG(16:0/20:0/20:4(5Z,8Z,11Z,14Z)); TG(16:0/16:1(9Z)/18:0); TG(16:0/16:1(9Z)/20:0); TG(16:0/16:1(9Z)/16:1(9Z)); TG(16:0/16:1(9Z)/18:1(9Z)); TG(16:0/16:1(9Z)/20:1(11Z)); TG(16:0/16:1(9Z)/18:2(9Z,12Z)); TG(16:0/16:1(9Z)/20:4(5Z,8Z,11Z,14Z)); TG(16:0/18:1(9Z)/20:0); TG(16:0/18:1(9Z)/18:1(9Z)); TG(16:0/18:1(9Z)/20:1(11Z)); TG(16:0/18:1(9Z)/18:2(9Z,12Z)); TG(16:0/18:1(9Z)/20:4(5Z,8Z,11Z,14Z)); TG(16:0/20:1(11Z)/20:1(11Z)); TG(16:0/20:1(11Z)/20:4(5Z,8Z,11Z,14Z)); TG(16:0/18:2(9Z,12Z)/20:0); TG(16:0/18:2(9Z,12Z)/20:1(11Z)); TG(16:0/18:2(9Z,12Z)/18:2(9Z,12Z)); TG(16:0/18:2(9Z,12Z)/20:4(5Z,8Z,11Z,14Z)); TG(16:0/20:4(5Z,8Z,11Z,14Z)/20:4(5Z,8Z,11Z,14Z)); TG(18:0/18:0/18:0); TG(18:0/18:0/20:0); TG(18:0/18:0/18:1(9Z)); TG(18:0/18:0/20:1(11Z)); TG(18:0/18:0/18:2(9Z,12Z)); TG(18:0/18:0/20:4(5Z,8Z,11Z,14Z)); TG(18:0/20:0/20:0); TG(18:0/20:0/20:1(11Z)); TG(18:0/20:0/20:4(5Z,8Z,11Z,14Z)); TG(18:0/18:1(9Z)/20:0); TG(18:0/18:1(9Z)/18:1(9Z)); TG(18:0/18:1(9Z)/20:1(11Z)); TG(18:0/18:1(9Z)/18:2(9Z,12Z)); TG(18:0/18:1(9Z)/20:4(5Z,8Z,11Z,14Z)); TG(18:0/20:1(11Z)/20:1(11Z)); TG(18:0/20:1(11Z)/20:4(5Z,8Z,11Z,14Z)); TG(18:0/18:2(9Z,12Z)/20:0); TG(18:0/18:2(9Z,12Z)/20:1(11Z)); TG(18:0/18:2(9Z,12Z)/18:2(9Z,12Z)); TG(18:0/18:2(9Z,12Z)/20:4(5Z,8Z,11Z,14Z)); TG(18:0/20:4(5Z,8Z,11Z,14Z)/20:4(5Z,8Z,11Z,14Z)); TG(20:0/20:0/20:0); TG(20:0/20:0/20:1(11Z)); TG(20:0/20:0/20:4(5Z,8Z,11Z,14Z)); TG(20:0/20:1(11Z)/20:1(11Z)); TG(20:0/20:1(11Z)/20:4(5Z,8Z,11Z,14Z)); TG(20:0/20:4(5Z,8Z,11Z,14Z)/20:4(5Z,8Z,11Z,14Z)); TG(16:1(9Z)/18:0/18:0); TG(16:1(9Z)/18:0/20:0); TG(16:1(9Z)/18:0/18:1(9Z)); TG(16:1(9Z)/18:0/20:1(11Z)); TG(16:1(9Z)/18:0/18:2(9Z,12Z)); TG(16:1(9Z)/18:0/20:4(5Z,8Z,11Z,14Z)); TG(16:1(9Z)/20:0/20:0); TG(16:1(9Z)/20:0/20:1(11Z)); TG(16:1(9Z)/20:0/20:4(5Z,8Z,11Z,14Z)); TG(16:1(9Z)/16:1(9Z)/18:0); TG(16:1(9Z)/16:1(9Z)/20:0); TG(16:1(9Z)/16:1(9Z)/16:1(9Z)); TG(16:1(9Z)/16:1(9Z)/18:1(9Z)); TG(16:1(9Z)/16:1(9Z)/20:1(11Z)); TG(16:1(9Z)/16:1(9Z)/18:2(9Z,12Z)); TG(16:1(9Z)/16:1(9Z)/20:4(5Z,8Z,11Z,14Z)); TG(16:1(9Z)/18:1(9Z)/20:0); TG(16:1(9Z)/18:1(9Z)/18:1(9Z)); TG(16:1(9Z)/18:1(9Z)/20:1(11Z)); TG(16:1(9Z)/18:1(9Z)/18:2(9Z,12Z)); TG(16:1(9Z)/18:1(9Z)/20:4(5Z,8Z,11Z,14Z)); TG(16:1(9Z)/20:1(11Z)/20:1(11Z)); TG(16:1(9Z)/20:1(11Z)/20:4(5Z,8Z,11Z,14Z)); TG(16:1(9Z)/18:2(9Z,12Z)/20:0); TG(16:1(9Z)/18:2(9Z,12Z)/20:1(11Z)); TG(16:1(9Z)/18:2(9Z,12Z)/18:2(9Z,12Z)); TG(16:1(9Z)/18:2(9Z,12Z)/20:4(5Z,8Z,11Z,14Z)); TG(16:1(9Z)/20:4(5Z,8Z,11Z,14Z)/20:4(5Z,8Z,11Z,14Z)); TG(18:1(9Z)/20:0/20:0); TG(18:1(9Z)/20:0/20:1(11Z)); TG(18:1(9Z)/20:0/20:4(5Z,8Z,11Z,14Z)); TG(18:1(9Z)/18:1(9Z)/20:0); TG(18:1(9Z)/18:1(9Z)/18:1(9Z)); TG(18:1(9Z)/18:1(9Z)/20:1(11Z)); TG(18:1(9Z)/18:1(9Z)/18:2(9Z,12Z)); TG(18:1(9Z)/18:1(9Z)/20:4(5Z,8Z,11Z,14Z)); TG(18:1(9Z)/20:1(11Z)/20:1(11Z)); TG(18:1(9Z)/20:1(11Z)/20:4(5Z,8Z,11Z,14Z)); TG(18:1(9Z)/18:2(9Z,12Z)/20:0); TG(18:1(9Z)/18:2(9Z,12Z)/20:1(11Z)); TG(18:1(9Z)/18:2(9Z,12Z)/18:2(9Z,12Z)); TG(18:1(9Z)/18:2(9Z,12Z)/20:4(5Z,8Z,11Z,14Z)); TG(18:1(9Z)/20:4(5Z,8Z,11Z,14Z)/20:4(5Z,8Z,11Z,14Z)); TG(20:1(11Z)/20:1(11Z)/20:1(11Z)); TG(20:1(11Z)/20:1(11Z)/20:4(5Z,8Z,11Z,14Z)); TG(20:1(11Z)/20:4(5Z,8Z,11Z,14Z)/20:4(5Z,8Z,11Z,14Z)); TG(18:2(9Z,12Z)/20:0/20:0); TG(18:2(9Z,12Z)/20:0/20:1(11Z)); TG(18:2(9Z,12Z)/20:0/20:4(5Z,8Z,11Z,14Z)); TG(18:2(9Z,12Z)/20:1(11Z)/20:1(11Z)); TG(18:2(9Z,12Z)/20:1(11Z)/20:4(5Z,8Z,11Z,14Z)); TG(18:2(9Z,12Z)/18:2(9Z,12Z)/20:0); TG(18:2(9Z,12Z)/18:2(9Z,12Z)/20:1(11Z)); TG(18:2(9Z,12Z)/18:2(9Z,12Z)/18:2(9Z,12Z)); TG(18:2(9Z,12Z)/18:2(9Z,12Z)/20:4(5Z,8Z,11Z,14Z)); TG(18:2(9Z,12Z)/20:4(5Z,8Z,11Z,14Z)/20:4(5Z,8Z,11Z,14Z)); TG(20:4(5Z,8Z,11Z,14Z)/20:4(5Z,8Z,11Z,14Z)/20:4(5Z,8Z,11Z,14Z)); TG(16:0/14:0/16:0); TG(16:0/14:0/16:1(9Z)); TG(16:0/14:0/18:0); TG(16:0/14:0/18:1(9Z)); TG(16:0/14:0/18:2(9Z,12Z)); TG(16:0/16:0/18:1(11Z)); TG(16:0/16:0/18:3(9Z,12Z,15Z)); TG(16:0/16:0/22:6(4Z,7Z,10Z,13Z,16Z,19Z)); TG(16:1(9Z)/14:0/16:1(9Z)); TG(16:1(9Z)/14:0/18:1(11Z)); TG(16:1(9Z)/14:0/18:1(9Z)); TG(16:1(9Z)/14:0/18:2(9Z,12Z)); TG(16:1(9Z)/16:0/18:1(11Z)); TG(16:1(9Z)/16:0/18:3(9Z,12Z,15Z)); TG(16:1(9Z)/18:0/18:1(11Z)); TG(18:0/14:0/16:1(9Z)); TG(18:0/14:0/18:0); TG(18:0/14:0/18:1(11Z)); TG(18:0/14:0/18:1(9Z)); TG(18:0/14:0/18:2(9Z,12Z)); TG(18:0/16:0/18:1(11Z)); TG(18:0/16:0/18:3(9Z,12Z,15Z)); TG(18:0/18:0/18:1(11Z)); TG(18:1(11Z)/14:0/18:1(11Z)); TG(18:1(11Z)/14:0/18:1(9Z)); TG(18:1(11Z)/14:0/18:2(9Z,12Z)); TG(18:1(11Z)/16:0/18:1(11Z)); TG(18:1(11Z)/16:0/18:1(9Z)); TG(18:1(11Z)/16:0/18:2(9Z,12Z)); TG(18:1(11Z)/16:0/18:3(9Z,12Z,15Z)); TG(18:1(11Z)/16:0/20:4(5Z,8Z,11Z,14Z)); TG(18:1(11Z)/16:1(9Z)/18:1(11Z)); TG(18:1(11Z)/16:1(9Z)/18:1(9Z)); TG(18:1(11Z)/16:1(9Z)/18:2(9Z,12Z)); TG(18:1(11Z)/18:0/18:1(11Z)); TG(18:1(11Z)/18:0/18:1(9Z)); TG(18:1(11Z)/18:0/18:2(9Z,12Z)); TG(18:1(9Z)/14:0/18:1(9Z)); TG(18:1(9Z)/14:0/18:2(9Z,12Z)); TG(18:1(9Z)/14:0/20:4(5Z,8Z,11Z,14Z)); TG(18:1(9Z)/16:0/18:3(9Z,12Z,15Z)); TG(18:1(9Z)/16:0/20:2(11Z,14Z)); TG(18:1(9Z)/16:0/20:5(5Z,8Z,11Z,14Z,17Z)); TG(18:1(9Z)/16:0/22:5(7Z,10Z,13Z,16Z,19Z)); TG(18:1(9Z)/16:0/22:6(4Z,7Z,10Z,13Z,16Z,19Z)); TG(18:1(9Z)/18:0/18:3(9Z,12Z,15Z)); TG(18:1(9Z)/18:1(11Z)/18:1(9Z)); TG(18:1(9Z)/18:1(11Z)/18:2(9Z,12Z)); TG(18:1(9Z)/18:1(9Z)/18:3(6Z,9Z,12Z)); TG(18:1(9Z)/18:1(9Z)/18:3(9Z,12Z,15Z)); TG(18:1(9Z)/18:1(9Z)/20:2(11Z,14Z)); TG(18:1(9Z)/18:1(9Z)/20:3(5Z,8Z,11Z)); TG(18:1(9Z)/18:1(9Z)/20:3(8Z,11Z,14Z)); TG(18:1(9Z)/18:1(9Z)/20:5(5Z,8Z,11Z,14Z,17Z)); TG(18:1(9Z)/18:1(9Z)/22:6(4Z,7Z,10Z,13Z,16Z,19Z)); TG(18:1(9Z)/18:1(9Z)/22:1(13Z)); TG(18:1(9Z)/18:1(9Z)/22:4(7Z,10Z,13Z,16Z)); TG(18:1(9Z)/18:1(9Z)/22:5(7Z,10Z,13Z,16Z,19Z)); TG(18:2(9Z,12Z)/16:0/22:5(7Z,10Z,13Z,16Z,19Z)); TG(18:2(9Z,12Z)/14:0/18:2(9Z,12Z)); TG(18:2(9Z,12Z)/14:0/18:3(9Z,12Z,15Z)); TG(18:2(9Z,12Z)/14:0/20:4(5Z,8Z,11Z,14Z)); TG(18:2(9Z,12Z)/16:0/18:3(9Z,12Z,15Z)); TG(18:2(9Z,12Z)/16:0/20:2(11Z,14Z)); TG(18:2(9Z,12Z)/16:0/20:5(5Z,8Z,11Z,14Z,17Z)); TG(18:2(9Z,12Z)/16:0/22:6(4Z,7Z,10Z,13Z,16Z,19Z)); TG(18:2(9Z,12Z)/18:0/18:3(9Z,12Z,15Z)); TG(18:2(9Z,12Z)/18:0/22:6(4Z,7Z,10Z,13Z,16Z,19Z)); TG(18:2(9Z,12Z)/18:1(11Z)/18:2(9Z,12Z)); TG(18:2(9Z,12Z)/18:1(11Z)/20:4(5Z,8Z,11Z,14Z)); TG(18:2(9Z,12Z)/18:1(9Z)/18:3(6Z,9Z,12Z)); TG(18:2(9Z,12Z)/18:1(9Z)/18:3(9Z,12Z,15Z)); TG(18:2(9Z,12Z)/18:1(9Z)/20:5(5Z,8Z,11Z,14Z,17Z)); TG(18:2(9Z,12Z)/18:1(9Z)/20:2(11Z,14Z)); TG(18:2(9Z,12Z)/18:1(9Z)/20:3(8Z,11Z,14Z)); TG(18:2(9Z,12Z)/18:1(9Z)/22:4(7Z,10Z,13Z,16Z)); TG(18:2(9Z,12Z)/18:1(9Z)/22:5(7Z,10Z,13Z,16Z,19Z)); TG(18:2(9Z,12Z)/18:1(9Z)/22:6(4Z,7Z,10Z,13Z,16Z,19Z)); TG(18:2(9Z,12Z)/18:2(9Z,12Z)/18:3(6Z,9Z,12Z)); TG(18:2(9Z,12Z)/18:2(9Z,12Z)/18:3(9Z,12Z,15Z)); TG(18:2(9Z,12Z)/18:2(9Z,12Z)/20:2(11Z,14Z)); TG(18:2(9Z,12Z)/18:2(9Z,12Z)/20:3(8Z,11Z,14Z)); TG(18:2(9Z,12Z)/18:2(9Z,12Z)/20:5(5Z,8Z,11Z,14Z,17Z)); TG(18:2(9Z,12Z)/18:2(9Z,12Z)/22:4(7Z,10Z,13Z,16Z)); TG(18:2(9Z,12Z)/18:2(9Z,12Z)/22:5(7Z,10Z,13Z,16Z,19Z)); TG(18:2(9Z,12Z)/18:2(9Z,12Z)/22:6(4Z,7Z,10Z,13Z,16Z,19Z)); TG(18:3(9Z,12Z,15Z)/14:0/18:3(9Z,12Z,15Z)); TG(18:3(9Z,12Z,15Z)/14:0/22:6(4Z,7Z,10Z,13Z,16Z,19Z)); TG(18:3(9Z,12Z,15Z)/16:0/18:3(9Z,12Z,15Z)); TG(18:3(9Z,12Z,15Z)/16:0/22:6(4Z,7Z,10Z,13Z,16Z,19Z)); TG(18:3(9Z,12Z,15Z)/18:0/18:3(9Z,12Z,15Z)); TG(18:3(9Z,12Z,15Z)/18:1(11Z)/18:3(9Z,12Z,15Z)); TG(18:3(9Z,12Z,15Z)/18:1(9Z)/18:3(9Z,12Z,15Z)); TG(18:3(9Z,12Z,15Z)/18:1(9Z)/20:5(5Z,8Z,11Z,14Z,17Z)); TG(18:3(9Z,12Z,15Z)/18:1(9Z)/22:5(7Z,10Z,13Z,16Z,19Z)); TG(18:3(9Z,12Z,15Z)/18:1(9Z)/22:6(4Z,7Z,10Z,13Z,16Z,19Z)); TG(18:3(9Z,12Z,15Z)/18:2(9Z,12Z)/18:3(9Z,12Z,15Z)); TG(18:3(9Z,12Z,15Z)/18:2(9Z,12Z)/20:5(5Z,8Z,11Z,14Z,17Z)); TG(18:3(9Z,12Z,15Z)/18:2(9Z,12Z)/22:5(7Z,10Z,13Z,16Z,19Z)); TG(18:3(9Z,12Z,15Z)/18:2(9Z,12Z)/22:6(4Z,7Z,10Z,13Z,16Z,19Z)); TG(18:3(9Z,12Z,15Z)/18:3(9Z,12Z,15Z)/22:5(7Z,10Z,13Z,16Z,19Z)); TG(18:3(9Z,12Z,15Z)/18:3(9Z,12Z,15Z)/22:6(4Z,7Z,10Z,13Z,16Z,19Z)); TG(18:3(9Z,12Z,15Z)/20:4(5Z,8Z,11Z,14Z)/18:3(9Z,12Z,15Z)); TG(18:3(9Z,12Z,15Z)/20:4(5Z,8Z,11Z,14Z)/20:5(5Z,8Z,11Z,14Z,17Z)); TG(18:3(9Z,12Z,15Z)/20:4(5Z,8Z,11Z,14Z)/22:5(7Z,10Z,13Z,16Z,19Z)); TG(18:3(9Z,12Z,15Z)/20:4(5Z,8Z,11Z,14Z)/22:6(4Z,7Z,10Z,13Z,16Z,19Z)); TG(20:4(5Z,8Z,11Z,14Z)/14:0/18:3(9Z,12Z,15Z)); TG(20:4(5Z,8Z,11Z,14Z)/14:0/20:4(5Z,8Z,11Z,14Z)); TG(20:4(5Z,8Z,11Z,14Z)/16:0/18:3(9Z,12Z,15Z)); TG(20:4(5Z,8Z,11Z,14Z)/16:0/22:6(4Z,7Z,10Z,13Z,16Z,19Z)); TG(20:4(5Z,8Z,11Z,14Z)/18:0/18:3(9Z,12Z,15Z)); TG(20:4(5Z,8Z,11Z,14Z)/18:1(11Z)/20:4(5Z,8Z,11Z,14Z)); TG(20:4(5Z,8Z,11Z,14Z)/18:1(9Z)/18:3(9Z,12Z,15Z)); TG(20:4(5Z,8Z,11Z,14Z)/18:1(9Z)/20:5(5Z,8Z,11Z,14Z,17Z)); TG(20:4(5Z,8Z,11Z,14Z)/18:1(9Z)/22:5(7Z,10Z,13Z,16Z,19Z)); TG(20:4(5Z,8Z,11Z,14Z)/18:1(9Z)/22:6(4Z,7Z,10Z,13Z,16Z,19Z)); TG(20:4(5Z,8Z,11Z,14Z)/18:2(9Z,12Z)/18:3(9Z,12Z,15Z)); TG(20:4(5Z,8Z,11Z,14Z)/18:2(9Z,12Z)/20:5(5Z,8Z,11Z,14Z,17Z)); TG(20:4(5Z,8Z,11Z,14Z)/18:2(9Z,12Z)/22:5(7Z,10Z,13Z,16Z,19Z)); TG(20:4(5Z,8Z,11Z,14Z)/18:2(9Z,12Z)/22:6(4Z,7Z,10Z,13Z,16Z,19Z)); TG(20:4(5Z,8Z,11Z,14Z)/20:4(5Z,8Z,11Z,14Z)/18:3(9Z,12Z,15Z)); TG(20:4(5Z,8Z,11Z,14Z)/20:4(5Z,8Z,11Z,14Z)/22:6(4Z,7Z,10Z,13Z,16Z,19Z)); TG(20:5(5Z,8Z,11Z,14Z,17Z)/18:1(9Z)/20:5(5Z,8Z,11Z,14Z,17Z)); TG(20:5(5Z,8Z,11Z,14Z,17Z)/18:1(9Z)/22:5(7Z,10Z,13Z,16Z,19Z)); TG(20:5(5Z,8Z,11Z,14Z,17Z)/18:1(9Z)/22:6(4Z,7Z,10Z,13Z,16Z,19Z)); TG(20:5(5Z,8Z,11Z,14Z,17Z)/18:2(9Z,12Z)/20:5(5Z,8Z,11Z,14Z,17Z)); TG(20:5(5Z,8Z,11Z,14Z,17Z)/18:2(9Z,12Z)/22:5(7Z,10Z,13Z,16Z,19Z)); TG(20:5(5Z,8Z,11Z,14Z,17Z)/18:2(9Z,12Z)/22:6(4Z,7Z,10Z,13Z,16Z,19Z)); TG(20:5(5Z,8Z,11Z,14Z,17Z)/18:3(9Z,12Z,15Z)/20:5(5Z,8Z,11Z,14Z,17Z)); TG(20:5(5Z,8Z,11Z,14Z,17Z)/18:3(9Z,12Z,15Z)/22:5(7Z,10Z,13Z,16Z,19Z)); TG(20:5(5Z,8Z,11Z,14Z,17Z)/18:3(9Z,12Z,15Z)/22:6(4Z,7Z,10Z,13Z,16Z,19Z)); TG(22:5(7Z,10Z,13Z,16Z,19Z)/16:0/22:5(7Z,10Z,13Z,16Z,19Z)); TG(22:5(7Z,10Z,13Z,16Z,19Z)/16:0/22:6(4Z,7Z,10Z,13Z,16Z,19Z)); TG(22:5(7Z,10Z,13Z,16Z,19Z)/18:1(9Z)/22:5(7Z,10Z,13Z,16Z,19Z)); TG(22:5(7Z,10Z,13Z,16Z,19Z)/18:1(9Z)/22:6(4Z,7Z,10Z,13Z,16Z,19Z)); TG(22:5(7Z,10Z,13Z,16Z,19Z)/18:2(9Z,12Z)/22:5(7Z,10Z,13Z,16Z,19Z)); TG(22:5(7Z,10Z,13Z,16Z,19Z)/18:2(9Z,12Z)/22:6(4Z,7Z,10Z,13Z,16Z,19Z)); TG(22:5(7Z,10Z,13Z,16Z,19Z)/18:3(9Z,12Z,15Z)/22:5(7Z,10Z,13Z,16Z,19Z)); TG(22:5(7Z,10Z,13Z,16Z,19Z)/18:3(9Z,12Z,15Z)/22:6(4Z,7Z,10Z,13Z,16Z,19Z)); TG(22:5(7Z,10Z,13Z,16Z,19Z)/20:4(5Z,8Z,11Z,14Z)/22:5(7Z,10Z,13Z,16Z,19Z)); TG(22:5(7Z,10Z,13Z,16Z,19Z)/20:4(5Z,8Z,11Z,14Z)/22:6(4Z,7Z,10Z,13Z,16Z,19Z)); TG(22:5(7Z,10Z,13Z,16Z,19Z)/20:5(5Z,8Z,11Z,14Z,17Z)/22:5(7Z,10Z,13Z,16Z,19Z)); TG(22:5(7Z,10Z,13Z,16Z,19Z)/20:5(5Z,8Z,11Z,14Z,17Z)/22:6(4Z,7Z,10Z,13Z,16Z,19Z)); TG(22:5(7Z,10Z,13Z,16Z,19Z)/22:5(7Z,10Z,13Z,16Z,19Z)/22:6(4Z,7Z,10Z,13Z,16Z,19Z)); TG(22:6(4Z,7Z,10Z,13Z,16Z,19Z)/16:1(9Z)/22:6(4Z,7Z,10Z,13Z,16Z,19Z)); TG(22:6(4Z,7Z,10Z,13Z,16Z,19Z)/18:0/22:6(4Z,7Z,10Z,13Z,16Z,19Z)); TG(22:6(4Z,7Z,10Z,13Z,16Z,19Z)/18:2(9Z,12Z)/22:6(4Z,7Z,10Z,13Z,16Z,19Z)); TG(22:6(4Z,7Z,10Z,13Z,16Z,19Z)/18:3(9Z,12Z,15Z)/22:6(4Z,7Z,10Z,13Z,16Z,19Z)); TG(22:6(4Z,7Z,10Z,13Z,16Z,19Z)/20:4(5Z,8Z,11Z,14Z)/22:6(4Z,7Z,10Z,13Z,16Z,19Z)); TG(22:6(4Z,7Z,10Z,13Z,16Z,19Z)/20:5(5Z,8Z,11Z,14Z,17Z)/22:6(4Z,7Z,10Z,13Z,16Z,19Z)); TG(22:6(4Z,7Z,10Z,13Z,16Z,19Z)/22:5(7Z,10Z,13Z,16Z,19Z)/22:6(4Z,7Z,10Z,13Z,16Z,19Z)); TG(22:6(4Z,7Z,10Z,13Z,16Z,19Z)/22:6(4Z,7Z,10Z,13Z,16Z,19Z)/22:6(4Z,7Z,10Z,13Z,16Z,19Z)); TG(8:0/8:0/8:0); TG(12:0/12:0/12:0); TG(15:0/16:0/20:2(11Z,14Z)); TG(15:0/16:0/20:3(8Z,11Z,14Z)); TG(15:0/16:0/20:4(5Z,8Z,11Z,14Z)); TG(15:0/18:0/18:2(9Z,12Z)); TG(15:0/18:0/18:3(9Z,12Z,15Z)); TG(15:0/18:1(9Z)/16:0); TG(15:0/18:1(9Z)/16:1(9Z)); TG(15:0/18:1(9Z)/18:1(9Z)); TG(15:0/18:1(9Z)/18:2(9Z,12Z)); TG(15:0/18:1(9Z)/18:3(9Z,12Z,15Z)); TG(15:0/18:2(9Z,12Z)/16:0); TG(15:0/18:2(9Z,12Z)/18:2(9Z,12Z)); TG(15:0/20:0/14:1(9Z)); TG(15:0/20:1(11Z)/14:0); TG(14:0/14:0/14:0); TG(14:0/14:0/15:0); TG(14:0/14:0/16:0); TG(14:0/14:0/18:0); TG(14:0/14:0/20:0); TG(14:0/14:0/22:0); TG(14:0/14:0/24:0); TG(14:0/14:0/14:1(9Z)); TG(14:0/14:0/16:1(9Z)); TG(14:0/14:0/18:1(11Z)); TG(14:0/14:0/18:1(9Z)); TG(14:0/14:0/20:1(11Z)); TG(14:0/14:0/20:3(5Z,8Z,11Z)); TG(14:0/14:0/22:1(13Z)); TG(14:0/14:0/24:1(15Z)); TG(14:0/14:0/18:2(9Z,12Z)); TG(14:0/14:0/18:3(6Z,9Z,12Z)); TG(14:0/14:0/20:2n6); TG(14:0/14:0/20:3n6); TG(14:0/14:0/20:4(5Z,8Z,11Z,14Z)); TG(14:0/14:0/22:2(13Z,16Z)); TG(14:0/14:0/22:4(7Z,10Z,13Z,16Z)); TG(14:0/14:0/22:5(4Z,7Z,10Z,13Z,16Z)); TG(14:0/14:0/18:3(9Z,12Z,15Z)); TG(14:0/14:0/18:4(6Z,9Z,12Z,15Z)); TG(14:0/14:0/20:4(8Z,11Z,14Z,17Z)); TG(14:0/14:0/20:5(5Z,8Z,11Z,14Z,17Z)); TG(14:0/14:0/22:5(7Z,10Z,13Z,16Z,19Z)); TG(14:0/14:0/22:6(4Z,7Z,10Z,13Z,16Z,19Z)); TG(14:0/14:0/O-18:0); TG(14:0/15:0/14:0); TG(14:0/15:0/15:0); TG(14:0/15:0/16:0); TG(14:0/15:0/18:0); TG(14:0/15:0/20:0); TG(14:0/15:0/22:0); TG(14:0/15:0/24:0); TG(14:0/15:0/14:1(9Z)); TG(14:0/15:0/16:1(9Z)); TG(14:0/15:0/18:1(11Z)); TG(14:0/15:0/18:1(9Z)); TG(14:0/15:0/20:1(11Z)); TG(14:0/15:0/20:3(5Z,8Z,11Z)); TG(14:0/15:0/22:1(13Z)); TG(14:0/15:0/24:1(15Z)); TG(14:0/15:0/18:2(9Z,12Z)); TG(14:0/15:0/18:3(6Z,9Z,12Z)); TG(14:0/15:0/20:2n6); TG(14:0/15:0/20:3n6); TG(14:0/15:0/20:4(5Z,8Z,11Z,14Z)); TG(14:0/15:0/22:2(13Z,16Z)); TG(14:0/15:0/22:4(7Z,10Z,13Z,16Z)); TG(14:0/15:0/22:5(4Z,7Z,10Z,13Z,16Z)); TG(14:0/15:0/18:3(9Z,12Z,15Z)); TG(14:0/15:0/18:4(6Z,9Z,12Z,15Z)); TG(14:0/15:0/20:4(8Z,11Z,14Z,17Z)); TG(14:0/15:0/20:5(5Z,8Z,11Z,14Z,17Z)); TG(14:0/15:0/22:5(7Z,10Z,13Z,16Z,19Z)); TG(14:0/15:0/22:6(4Z,7Z,10Z,13Z,16Z,19Z)); TG(14:0/15:0/O-18:0); TG(14:0/16:0/14:0); TG(14:0/16:0/15:0); TG(14:0/16:0/16:0); TG(14:0/16:0/18:0); TG(14:0/16:0/20:0); TG(14:0/16:0/22:0); TG(14:0/16:0/24:0); TG(14:0/16:0/14:1(9Z)); TG(14:0/16:0/16:1(9Z)); TG(14:0/16:0/18:1(11Z)); TG(14:0/16:0/18:1(9Z)); TG(14:0/16:0/20:1(11Z)); TG(14:0/16:0/20:3(5Z,8Z,11Z)); TG(14:0/16:0/22:1(13Z)); TG(14:0/16:0/24:1(15Z)); TG(14:0/16:0/18:2(9Z,12Z)); TG(14:0/16:0/18:3(6Z,9Z,12Z)); TG(14:0/16:0/20:2n6); TG(14:0/16:0/20:3n6); TG(14:0/16:0/20:4(5Z,8Z,11Z,14Z)); TG(14:0/16:0/22:2(13Z,16Z)); TG(14:0/16:0/22:4(7Z,10Z,13Z,16Z)); TG(14:0/16:0/22:5(4Z,7Z,10Z,13Z,16Z)); TG(14:0/16:0/18:3(9Z,12Z,15Z)); TG(14:0/16:0/18:4(6Z,9Z,12Z,15Z)); TG(14:0/16:0/20:4(8Z,11Z,14Z,17Z)); TG(14:0/16:0/20:5(5Z,8Z,11Z,14Z,17Z)); TG(14:0/16:0/22:5(7Z,10Z,13Z,16Z,19Z)); TG(14:0/16:0/22:6(4Z,7Z,10Z,13Z,16Z,19Z)); TG(14:0/16:0/O-18:0); TG(14:0/18:0/14:0); TG(14:0/18:0/15:0); TG(14:0/18:0/16:0); TG(14:0/18:0/18:0); TG(14:0/18:0/20:0); TG(14:0/18:0/22:0); TG(14:0/18:0/24:0); TG(14:0/18:0/14:1(9Z)); TG(14:0/18:0/16:1(9Z)); TG(14:0/18:0/18:1(11Z)); TG(14:0/18:0/18:1(9Z)); TG(14:0/18:0/20:1(11Z)); TG(14:0/18:0/20:3(5Z,8Z,11Z)); TG(14:0/18:0/22:1(13Z)); TG(14:0/18:0/24:1(15Z)); TG(14:0/18:0/18:2(9Z,12Z)); TG(14:0/18:0/18:3(6Z,9Z,12Z)); TG(14:0/18:0/20:2n6); TG(14:0/18:0/20:3n6); TG(14:0/18:0/20:4(5Z,8Z,11Z,14Z)); TG(14:0/18:0/22:2(13Z,16Z)); TG(14:0/18:0/22:4(7Z,10Z,13Z,16Z)); TG(14:0/18:0/22:5(4Z,7Z,10Z,13Z,16Z)); TG(14:0/18:0/18:3(9Z,12Z,15Z)); TG(14:0/18:0/18:4(6Z,9Z,12Z,15Z)); TG(14:0/18:0/20:4(8Z,11Z,14Z,17Z)); TG(14:0/18:0/20:5(5Z,8Z,11Z,14Z,17Z)); TG(14:0/18:0/22:5(7Z,10Z,13Z,16Z,19Z)); TG(14:0/18:0/22:6(4Z,7Z,10Z,13Z,16Z,19Z)); TG(14:0/18:0/O-18:0); TG(14:0/20:0/14:0); TG(14:0/20:0/15:0); TG(14:0/20:0/16:0); TG(14:0/20:0/18:0); TG(14:0/20:0/20:0); TG(14:0/20:0/22:0); TG(14:0/20:0/24:0); TG(14:0/20:0/14:1(9Z)); TG(14:0/20:0/16:1(9Z)); TG(14:0/20:0/18:1(11Z)); TG(14:0/20:0/18:1(9Z)); TG(14:0/20:0/20:1(11Z)); TG(14:0/20:0/20:3(5Z,8Z,11Z)); TG(14:0/20:0/22:1(13Z)); TG(14:0/20:0/24:1(15Z)); TG(14:0/20:0/18:2(9Z,12Z)); TG(14:0/20:0/18:3(6Z,9Z,12Z)); TG(14:0/20:0/20:2n6); TG(14:0/20:0/20:3n6); TG(14:0/20:0/20:4(5Z,8Z,11Z,14Z)); TG(14:0/20:0/22:2(13Z,16Z)); TG(14:0/20:0/22:4(7Z,10Z,13Z,16Z)); TG(14:0/20:0/22:5(4Z,7Z,10Z,13Z,16Z)); TG(14:0/20:0/18:3(9Z,12Z,15Z)); TG(14:0/20:0/18:4(6Z,9Z,12Z,15Z)); TG(14:0/20:0/20:4(8Z,11Z,14Z,17Z)); TG(14:0/20:0/20:5(5Z,8Z,11Z,14Z,17Z)); TG(14:0/20:0/22:5(7Z,10Z,13Z,16Z,19Z)); TG(14:0/20:0/22:6(4Z,7Z,10Z,13Z,16Z,19Z)); TG(14:0/20:0/O-18:0); TG(14:0/22:0/14:0); TG(14:0/22:0/15:0); TG(14:0/22:0/16:0); TG(14:0/22:0/18:0); TG(14:0/22:0/20:0); TG(14:0/22:0/22:0); TG(14:0/22:0/24:0); TG(14:0/22:0/14:1(9Z)); TG(14:0/22:0/16:1(9Z)); TG(14:0/22:0/18:1(11Z)); TG(14:0/22:0/18:1(9Z)); TG(14:0/22:0/20:1(11Z)); TG(14:0/22:0/20:3(5Z,8Z,11Z)); TG(14:0/22:0/22:1(13Z)); TG(14:0/22:0/24:1(15Z)); TG(14:0/22:0/18:2(9Z,12Z)); TG(14:0/22:0/18:3(6Z,9Z,12Z)); TG(14:0/22:0/20:2n6); TG(14:0/22:0/20:3n6); TG(14:0/22:0/20:4(5Z,8Z,11Z,14Z)); TG(14:0/22:0/22:2(13Z,16Z)); TG(14:0/22:0/22:4(7Z,10Z,13Z,16Z)); TG(14:0/22:0/22:5(4Z,7Z,10Z,13Z,16Z)); TG(14:0/22:0/18:3(9Z,12Z,15Z)); TG(14:0/22:0/18:4(6Z,9Z,12Z,15Z)); TG(14:0/22:0/20:4(8Z,11Z,14Z,17Z)); TG(14:0/22:0/20:5(5Z,8Z,11Z,14Z,17Z)); TG(14:0/22:0/22:5(7Z,10Z,13Z,16Z,19Z)); TG(14:0/22:0/22:6(4Z,7Z,10Z,13Z,16Z,19Z)); TG(14:0/22:0/O-18:0); TG(14:0/24:0/14:0); TG(14:0/24:0/15:0); TG(14:0/24:0/16:0); TG(14:0/24:0/18:0); TG(14:0/24:0/20:0); TG(14:0/24:0/22:0); TG(14:0/24:0/24:0); TG(14:0/24:0/14:1(9Z)); TG(14:0/24:0/16:1(9Z)); TG(14:0/24:0/18:1(11Z)); TG(14:0/24:0/18:1(9Z)); TG(14:0/24:0/20:1(11Z)); TG(14:0/24:0/20:3(5Z,8Z,11Z)); TG(14:0/24:0/22:1(13Z)); TG(14:0/24:0/24:1(15Z)); TG(14:0/24:0/18:2(9Z,12Z)); TG(14:0/24:0/18:3(6Z,9Z,12Z)); TG(14:0/24:0/20:2n6); TG(14:0/24:0/20:3n6); TG(14:0/24:0/20:4(5Z,8Z,11Z,14Z)); TG(14:0/24:0/22:2(13Z,16Z)); TG(14:0/24:0/22:4(7Z,10Z,13Z,16Z)); TG(14:0/24:0/22:5(4Z,7Z,10Z,13Z,16Z)); TG(14:0/24:0/18:3(9Z,12Z,15Z)); TG(14:0/24:0/18:4(6Z,9Z,12Z,15Z)); TG(14:0/24:0/20:4(8Z,11Z,14Z,17Z)); TG(14:0/24:0/20:5(5Z,8Z,11Z,14Z,17Z)); TG(14:0/24:0/22:5(7Z,10Z,13Z,16Z,19Z)); TG(14:0/24:0/22:6(4Z,7Z,10Z,13Z,16Z,19Z)); TG(14:0/24:0/O-18:0); TG(14:0/14:1(9Z)/14:0); TG(14:0/14:1(9Z)/15:0); TG(14:0/14:1(9Z)/16:0); TG(14:0/14:1(9Z)/18:0); TG(14:0/14:1(9Z)/20:0); TG(14:0/14:1(9Z)/22:0); TG(14:0/14:1(9Z)/24:0); TG(14:0/14:1(9Z)/14:1(9Z)); TG(14:0/14:1(9Z)/16:1(9Z)); TG(14:0/14:1(9Z)/18:1(11Z)); TG(14:0/14:1(9Z)/18:1(9Z)); TG(14:0/14:1(9Z)/20:1(11Z)); TG(14:0/14:1(9Z)/20:3(5Z,8Z,11Z)); TG(14:0/14:1(9Z)/22:1(13Z)); TG(14:0/14:1(9Z)/24:1(15Z)); TG(14:0/14:1(9Z)/18:2(9Z,12Z)); TG(14:0/14:1(9Z)/18:3(6Z,9Z,12Z)); TG(14:0/14:1(9Z)/20:2n6); TG(14:0/14:1(9Z)/20:3n6); TG(14:0/14:1(9Z)/20:4(5Z,8Z,11Z,14Z)); TG(14:0/14:1(9Z)/22:2(13Z,16Z)); TG(14:0/14:1(9Z)/22:4(7Z,10Z,13Z,16Z)); TG(14:0/14:1(9Z)/22:5(4Z,7Z,10Z,13Z,16Z)); TG(14:0/14:1(9Z)/18:3(9Z,12Z,15Z)); TG(14:0/14:1(9Z)/18:4(6Z,9Z,12Z,15Z)); TG(14:0/14:1(9Z)/20:4(8Z,11Z,14Z,17Z)); TG(14:0/14:1(9Z)/20:5(5Z,8Z,11Z,14Z,17Z)); TG(14:0/14:1(9Z)/22:5(7Z,10Z,13Z,16Z,19Z)); TG(14:0/14:1(9Z)/22:6(4Z,7Z,10Z,13Z,16Z,19Z)); TG(14:0/14:1(9Z)/O-18:0); TG(14:0/16:1(9Z)/14:0); TG(14:0/16:1(9Z)/15:0); TG(14:0/16:1(9Z)/16:0); TG(14:0/16:1(9Z)/18:0); TG(14:0/16:1(9Z)/20:0); TG(14:0/16:1(9Z)/22:0); TG(14:0/16:1(9Z)/24:0); TG(14:0/16:1(9Z)/14:1(9Z)); TG(14:0/16:1(9Z)/16:1(9Z)); TG(14:0/16:1(9Z)/18:1(11Z)); TG(14:0/16:1(9Z)/18:1(9Z)); TG(14:0/16:1(9Z)/20:1(11Z)); TG(14:0/16:1(9Z)/20:3(5Z,8Z,11Z)); TG(14:0/16:1(9Z)/22:1(13Z)); TG(14:0/16:1(9Z)/24:1(15Z)); TG(14:0/16:1(9Z)/18:2(9Z,12Z)); TG(14:0/16:1(9Z)/18:3(6Z,9Z,12Z)); TG(14:0/16:1(9Z)/20:2n6); TG(14:0/16:1(9Z)/20:3n6); TG(14:0/16:1(9Z)/20:4(5Z,8Z,11Z,14Z)); TG(14:0/16:1(9Z)/22:2(13Z,16Z)); TG(14:0/16:1(9Z)/22:4(7Z,10Z,13Z,16Z)); TG(14:0/16:1(9Z)/22:5(4Z,7Z,10Z,13Z,16Z)); TG(14:0/16:1(9Z)/18:3(9Z,12Z,15Z)); TG(14:0/16:1(9Z)/18:4(6Z,9Z,12Z,15Z)); TG(14:0/16:1(9Z)/20:4(8Z,11Z,14Z,17Z)); TG(14:0/16:1(9Z)/20:5(5Z,8Z,11Z,14Z,17Z)); TG(14:0/16:1(9Z)/22:5(7Z,10Z,13Z,16Z,19Z)); TG(14:0/16:1(9Z)/22:6(4Z,7Z,10Z,13Z,16Z,19Z)); TG(14:0/16:1(9Z)/O-18:0); TG(14:0/18:1(11Z)/14:0); TG(14:0/18:1(11Z)/15:0); TG(14:0/18:1(11Z)/16:0); TG(14:0/18:1(11Z)/18:0); TG(14:0/18:1(11Z)/20:0); TG(14:0/18:1(11Z)/22:0); TG(14:0/18:1(11Z)/24:0); TG(14:0/18:1(11Z)/14:1(9Z)); TG(14:0/18:1(11Z)/16:1(9Z)); TG(14:0/18:1(11Z)/18:1(11Z)); TG(14:0/18:1(11Z)/18:1(9Z)); TG(14:0/18:1(11Z)/20:1(11Z)); TG(14:0/18:1(11Z)/20:3(5Z,8Z,11Z)); TG(14:0/18:1(11Z)/22:1(13Z)); TG(14:0/18:1(11Z)/24:1(15Z)); TG(14:0/18:1(11Z)/18:2(9Z,12Z)); TG(14:0/18:1(11Z)/18:3(6Z,9Z,12Z)); TG(14:0/18:1(11Z)/20:2n6); TG(14:0/18:1(11Z)/20:3n6); TG(14:0/18:1(11Z)/20:4(5Z,8Z,11Z,14Z)); TG(14:0/18:1(11Z)/22:2(13Z,16Z)); TG(14:0/18:1(11Z)/22:4(7Z,10Z,13Z,16Z)); TG(14:0/18:1(11Z)/22:5(4Z,7Z,10Z,13Z,16Z)); TG(14:0/18:1(11Z)/18:3(9Z,12Z,15Z)); TG(14:0/18:1(11Z)/18:4(6Z,9Z,12Z,15Z)); TG(14:0/18:1(11Z)/20:4(8Z,11Z,14Z,17Z)); TG(14:0/18:1(11Z)/20:5(5Z,8Z,11Z,14Z,17Z)); TG(14:0/18:1(11Z)/22:5(7Z,10Z,13Z,16Z,19Z)); TG(14:0/18:1(11Z)/22:6(4Z,7Z,10Z,13Z,16Z,19Z)); TG(14:0/18:1(11Z)/O-18:0); TG(14:0/18:1(9Z)/14:0); TG(14:0/18:1(9Z)/15:0); TG(14:0/18:1(9Z)/16:0); TG(14:0/18:1(9Z)/18:0); TG(14:0/18:1(9Z)/20:0); TG(14:0/18:1(9Z)/22:0); TG(14:0/18:1(9Z)/24:0); TG(14:0/18:1(9Z)/14:1(9Z)); TG(14:0/18:1(9Z)/16:1(9Z)); TG(14:0/18:1(9Z)/18:1(11Z)); TG(14:0/18:1(9Z)/18:1(9Z)); TG(14:0/18:1(9Z)/20:1(11Z)); TG(14:0/18:1(9Z)/20:3(5Z,8Z,11Z)); TG(14:0/18:1(9Z)/22:1(13Z)); TG(14:0/18:1(9Z)/24:1(15Z)); TG(14:0/18:1(9Z)/18:2(9Z,12Z)); TG(14:0/18:1(9Z)/18:3(6Z,9Z,12Z)); TG(14:0/18:1(9Z)/20:2n6); TG(14:0/18:1(9Z)/20:3n6); TG(14:0/18:1(9Z)/20:4(5Z,8Z,11Z,14Z)); TG(14:0/18:1(9Z)/22:2(13Z,16Z)); TG(14:0/18:1(9Z)/22:4(7Z,10Z,13Z,16Z)); TG(14:0/18:1(9Z)/22:5(4Z,7Z,10Z,13Z,16Z)); TG(14:0/18:1(9Z)/18:3(9Z,12Z,15Z)); TG(14:0/18:1(9Z)/18:4(6Z,9Z,12Z,15Z)); TG(14:0/18:1(9Z)/20:4(8Z,11Z,14Z,17Z)); TG(14:0/18:1(9Z)/20:5(5Z,8Z,11Z,14Z,17Z)); TG(14:0/18:1(9Z)/22:5(7Z,10Z,13Z,16Z,19Z)); TG(14:0/18:1(9Z)/22:6(4Z,7Z,10Z,13Z,16Z,19Z)); TG(14:0/18:1(9Z)/O-18:0); TG(14:0/20:1(11Z)/14:0); TG(14:0/20:1(11Z)/15:0); TG(14:0/20:1(11Z)/16:0); TG(14:0/20:1(11Z)/18:0); TG(14:0/20:1(11Z)/20:0); TG(14:0/20:1(11Z)/22:0); TG(14:0/20:1(11Z)/24:0); TG(14:0/20:1(11Z)/14:1(9Z)); TG(14:0/20:1(11Z)/16:1(9Z)); TG(14:0/20:1(11Z)/18:1(11Z)); TG(14:0/20:1(11Z)/18:1(9Z)); TG(14:0/20:1(11Z)/20:1(11Z)); TG(14:0/20:1(11Z)/20:3(5Z,8Z,11Z)); TG(14:0/20:1(11Z)/22:1(13Z)); TG(14:0/20:1(11Z)/24:1(15Z)); TG(14:0/20:1(11Z)/18:2(9Z,12Z)); TG(14:0/20:1(11Z)/18:3(6Z,9Z,12Z)); TG(14:0/20:1(11Z)/20:2n6); TG(14:0/20:1(11Z)/20:3n6); TG(14:0/20:1(11Z)/20:4(5Z,8Z,11Z,14Z))

Protein: Protein disulfide-isomerase (gene P4HB, UniProt P07237, HMDBP02802, locus 17q25); also called Cellular thyroid hormone-binding protein, PDI, Prolyl 4-hydroxylase subunit beta, p55 (part 1 of 27)